AGORA2 Salmonella enterica subsp enterica serovar Enteritidis str PT23: Valine, leucine, and isoleucine metabolism
Organism: Salmonella enterica subsp enterica serovar Enteritidis str PT23
34 reactions and 40 genes.

1. acyl-CoA dehydrogenase (Isobutiryl-CoA), EC 1.3.8.1
   2 isobutyryl-CoA(4-) + O2 => 2 2-Methylprop-2-enoyl-CoA + 2 Water  (cytosol)
   Genes: SEE23_RS38875

2. 2-Methylpropanoyl-coa[c]:(acceptor) 2,3-oxidoreductase, EC 1.3.8.1, 1.3.8.7, 1.3.99.12
   Flavin adenine dinucleotide oxidized + isobutyryl-CoA(4-) <=> 2-Methylprop-2-enoyl-CoA + Flavin adenine dinucleotide reduced  (cytosol)
   Genes: SEE23_RS45590

3. (2S)-alpha-Leucine 2,3-aminomutase
   L-leucine <=> (3R)-beta-Leucine  (cytosol)
   Genes: SEE23_RS46300

4. dihydroxy-acid dehydratase (2,3-dihydroxy-3-methylbutanoate), EC 4.2.1.9
   (R)-2,3-Dihydroxy-3-methylbutanoate => 3-methyl-2-oxobutanoate + Water  (cytosol)
   Genes: 696868.4.1731.peg or 696868.4.1842.peg

5. 3-methyl-2-oxobutanoate synthase, EC 2.3.3.13, 4.1.3.12
   3-Carboxy-3-hydroxy-4-methylpentanoate + Coenzyme A + proton <=> 3-methyl-2-oxobutanoate + Acetyl-CoA + Water  (cytosol)
   Genes: 696868.4.1289.peg

6. Valine Transaminase, EC 2.6.1.42, 2.6.1.6
   2-Oxoglutarate + L-valine <=> 3-methyl-2-oxobutanoate + L-glutamate  (cytosol)
   Genes: 696868.4.1732_18.peg

7. Valine-pyruvate aminotransferase, reversible, EC 2.6.1.66
   Pyruvate + L-valine <=> 3-methyl-2-oxobutanoate + L-alanine  (cytosol)
   Genes: 696868.4.475.peg

8. Isoleucine Transaminase, EC 2.6.1.42
   2-Oxoglutarate + L-isoleucine <=> 3-methyl-2-oxopentanoate + L-glutamate  (cytosol)
   Genes: 696868.4.1732_18.peg

9. 2-oxoisovalerate dehydrogenase (acylating; 3-methyl-2-oxopentanoate), EC 1.2.1.25
   3-methyl-2-oxopentanoate + Coenzyme A + Nicotinamide adenine dinucleotide => 2-methylbutanoyl-CoA(4-) + Carbon dioxide + Nicotinamide adenine dinucleotide - reduced  (cytosol)

10. (S)-2-methylbutanoyl-coa[c]:acceptor 2,3-oxidoreductase, EC 1.3.8.1, 1.3.8.7, 1.3.99.12
   2-methylbutanoyl-CoA(4-) + Flavin adenine dinucleotide oxidized <=> 2-methylcrotonoyl-CoA(4-) + Flavin adenine dinucleotide reduced  (cytosol)
   Genes: SEE23_RS45590

11. (S)-2-methylbutanoyl-CoA:oxygen 2,3-oxidoreductase, EC 1.3.8.1
   2 2-methylbutanoyl-CoA(4-) + O2 => 2 2-methylcrotonoyl-CoA(4-) + 2 Water  (cytosol)
   Genes: SEE23_RS38875

12. Leucine Transaminase, EC 2.6.1.42, 2.6.1.6, 2.6.1.67
   2-Oxoglutarate + L-leucine <=> 4-methyl-2-oxopentanoate + L-glutamate  (cytosol)
   Genes: 696868.4.1732_18.peg

13. 2-oxoisovalerate dehydrogenase (acylating; 4-methyl-2-oxopentaoate), EC 1.2.1.25
   4-methyl-2-oxopentanoate + Coenzyme A + Nicotinamide adenine dinucleotide <=> Carbon dioxide + Isovaleryl-CoA + Nicotinamide adenine dinucleotide - reduced  (cytosol)

14. 3 hydroxyisobutyrate dehydrogenase, EC 1.1.1.31
   3-hydroxy-2-methylpropanoate + Nicotinamide adenine dinucleotide => 2-methyl-3-oxopropanoate + proton + Nicotinamide adenine dinucleotide - reduced  (cytosol)
   Genes: SEE23_RS46680 or SEE23_RS32330

15. (2R,3S)-3-methylmalate:NAD+ oxidoreductase
   D-erythro-3-Methylmalate + Nicotinamide adenine dinucleotide => 2-Oxobutanoate + Carbon dioxide + Nicotinamide adenine dinucleotide - reduced  (cytosol)
   Genes: 696868.4.1290.peg

16. (S)-2-Aceto-2-hydroxybutanoate pyruvate-lyase (carboxylating), EC 2.2.1.6
   2-Oxobutanoate + Hydroxy ethyl Thiamin diphosphate <=> (S)-2-Aceto-2-hydroxybutanoate + Thiamine diphosphate  (cytosol)
   Genes: 696868.4.1286_7.peg or 696868.4.1287_6.peg or 696868.4.1733_7.peg or 696868.4.1734_6.peg or 696868.4.604_7.peg or 696868.4.605_6.peg

17. (S)-2-Aceto-2-hydroxybutanoate isomerase, EC 1.1.1.86, 5.4.99.3
   (S)-2-Aceto-2-hydroxybutanoate <=> (R)-3-Hydroxy-3-methyl-2-oxopentanoate  (cytosol)
   Genes: (SEE23_RS32675 or WP_000024943.1) or (SEE23_RS32675 or WP_000024943.1)

18. (R)-2,3-Dihydroxy-3-methylpentanoate:NADP+ oxidoreductase, EC 1.1.1.86
   (R)-2,3-Dihydroxy-3-methylpentanoate + Nicotinamide adenine dinucleotide phosphate <=> (R)-3-Hydroxy-3-methyl-2-oxopentanoate + proton + Nicotinamide adenine dinucleotide phosphate - reduced  (cytosol)
   Genes: (SEE23_RS32675 or WP_000024943.1) or (SEE23_RS32675 or WP_000024943.1)

19. ketol-acid reductoisomerase (2-Acetolactate), EC 1.1.1.86
   (S)-2-Aceto-2-hydroxybutanoate + proton + Nicotinamide adenine dinucleotide phosphate - reduced <=> (R)-2,3-Dihydroxy-3-methylpentanoate + Nicotinamide adenine dinucleotide phosphate  (cytosol)
   Genes: 696868.4.1726.peg

20. Dihydroxy-acid dehydratase (2,3-dihydroxy-3-methylpentanoate), EC 4.2.1.9
   (R)-2,3-Dihydroxy-3-methylpentanoate => 3-methyl-2-oxopentanoate + Water  (cytosol)
   Genes: 696868.4.1731.peg or 696868.4.1842.peg

21. pyruvatethiamin diphosphate acetaldehydetransferase, EC 2.2.1.6
   proton + Pyruvate + Thiamine diphosphate => Carbon dioxide + Hydroxy ethyl Thiamin diphosphate  (cytosol)
   Genes: SEE23_RS46790 or ((SEE23_RS30595 or WP_001563086.1 or SEE23_RS27370 or SEE23_RS32710) and (SEE23_RS32715 or SEE23_RS30600 or SEE23_RS27375)) or (WP_000003851.1 or SEE23_RS35000) or WP_000168439.1 or SEE23_RS46790

22. 2-Acetolactate pyruvate-lyase (carboxylating), EC 2.2.1.6
   (S)-2-Acetolactate + Thiamine diphosphate <=> Hydroxy ethyl Thiamin diphosphate + Pyruvate  (cytosol)
   Genes: 696868.4.1286_7.peg or 696868.4.1287_6.peg or 696868.4.1733_7.peg or 696868.4.1734_6.peg or 696868.4.604_7.peg or 696868.4.605_6.peg

23. acetolactate synthase, EC 2.2.1.6
   proton + 2 Pyruvate => (S)-2-Acetolactate + Carbon dioxide  (cytosol)
   Genes: WP_000168439.1

24. (S)-2-Acetolactate isomerase, EC 5.4.99.3, 1.1.1.86
   (S)-2-Acetolactate <=> 2-Oxo-3-hydroxyisovalerate  (cytosol)
   Genes: 696868.4.1726.peg

25. ketol-acid reductoisomerase (2,3-dihydroxy-3-methylbutanoate), EC 1.1.1.86
   (R)-2,3-Dihydroxy-3-methylbutanoate + Nicotinamide adenine dinucleotide phosphate <=> 2-Oxo-3-hydroxyisovalerate + proton + Nicotinamide adenine dinucleotide phosphate - reduced  (cytosol)
   Genes: 696868.4.1726.peg

26. ketol-acid reductoisomerase (2,3-dihydroxy-3-methylbutanoate), EC 1.1.1.86
   (R)-2,3-Dihydroxy-3-methylbutanoate + Nicotinamide adenine dinucleotide phosphate <=> (S)-2-Acetolactate + proton + Nicotinamide adenine dinucleotide phosphate - reduced  (cytosol)
   Genes: 696868.4.1726.peg

27. Lipoamide synthase, EC 1.2.4.1
   S-Acetyldihydrolipoamide + Thiamine diphosphate => Hydroxy ethyl Thiamin diphosphate + lipoamide  (cytosol)
   Genes: SEE23_RS35000 or WP_000003851.1

28. 3-isopropylmalate dehydrogenase (EC 1.1.1.85)
   3-Carboxy-2-hydroxy-4-methylpentanoate + Nicotinamide adenine dinucleotide <=> 3-Carboxy-4-methyl-2-oxopentanoate + proton + Nicotinamide adenine dinucleotide - reduced  (cytosol)
   Genes: 696868.4.1290.peg

29. 2-Oxo-4-methyl-3-carboxypentanoate decarboxylation, EC 1.1.1.85
   3-Carboxy-4-methyl-2-oxopentanoate + proton => 4-methyl-2-oxopentanoate + Carbon dioxide  (cytosol)

30. 3-isopropylmalate dehydratase, EC 4.2.1.33
   3-Carboxy-2-hydroxy-4-methylpentanoate <=> 2-Isopropylmaleate + Water  (cytosol)
   Genes: 696868.4.1291_15.peg or 696868.4.1292_16.peg or 696868.4.3070_15.peg or 696868.4.3071_16.peg

31. 2-isopropylmalate hydratase, EC 4.2.1.33
   2-Isopropylmaleate + Water <=> 3-Carboxy-3-hydroxy-4-methylpentanoate  (cytosol)
   Genes: 696868.4.1291_15.peg or 696868.4.1292_16.peg or 696868.4.3070_15.peg or 696868.4.3071_16.peg

32. 2-Methylacetyl-CoA thiolase, EC 2.3.1.16
   2-methylacetoacetyl-CoA(4-) + Coenzyme A => Acetyl-CoA + Propanoyl-CoA  (cytosol)
   Genes: WP_000438783.1 or SEE23_RS46685 or WP_001248128.1 or SEE23_RS32335

33. (2R,3S)-2-methylmalyl-CoA hydro-lyase (2-methylfumaryl-CoA-forming)
   L-erythro-3-Methylmalyl-CoA <=> Water + proton + Mesaconyl-CoA  (cytosol)
   Genes: SEE23_RS32330 or SEE23_RS46680

34. methylmalonate-semialdehyde dehydrogenase (propanol), EC 1.2.1.27
   Coenzyme A + Nicotinamide adenine dinucleotide + Propanal => proton + Nicotinamide adenine dinucleotide - reduced + Propanoyl-CoA  (cytosol)
   Genes: SEE23_RS34145

Genes: SEE23_RS32675, WP_000024943.1, SEE23_RS45590, 696868.4.1289.peg, 696868.4.1286_7.peg, 696868.4.1287_6.peg, 696868.4.1733_7.peg, 696868.4.1734_6.peg, 696868.4.604_7.peg, 696868.4.605_6.peg, WP_000168439.1, SEE23_RS46790, SEE23_RS30595, WP_001563086.1, SEE23_RS27370, SEE23_RS32710, SEE23_RS32715, SEE23_RS30600, SEE23_RS27375, WP_000003851.1, SEE23_RS35000, SEE23_RS38875, 696868.4.1726.peg, SEE23_RS46300, 696868.4.1731.peg, 696868.4.1842.peg, SEE23_RS46680, SEE23_RS32330, 696868.4.1732_18.peg, 696868.4.1290.peg, 696868.4.1291_15.peg, 696868.4.1292_16.peg, 696868.4.3070_15.peg, 696868.4.3071_16.peg, WP_000438783.1, SEE23_RS46685, WP_001248128.1, SEE23_RS32335, SEE23_RS34145, 696868.4.475.peg